Transport, Inner Membrane in an organism or community that the file does not name
Subsystem of yeast (arianccbasile/FBA_OLISSIPO_Winter_School), a genome-scale metabolic model of an organism or community that the file does not name. It holds 86 reactions and 17 genes.
The model file names no subsystems; reactions are grouped by the subsystem or pathway that their identifiers have in BiGG, VMH, KEGG or MetaCyc, so a group may be only a fragment of its pathway.

1. 1,2 diacylglycerol transport via flipping (periplasm to cytoplasm, n-C12:0) (12DGR120tipp)
   1,2-Diacyl-sn-glycerol (didodecanoyl, n-C12:0) [periplasm] => 1,2-Diacyl-sn-glycerol (didodecanoyl, n-C12:0) [cytosol]

2. 1,2 diacylglycerol transport via flipping (periplasm to cytoplasm, n-C14:0) (12DGR140tipp)
   1,2-Diacyl-sn-glycerol (ditetradecanoyl, n-C14:0) [periplasm] => 1,2-Diacyl-sn-glycerol (ditetradecanoyl, n-C14:0) [cytosol]

3. 1,2 diacylglycerol transport via flipping (periplasm to cytoplasm, n-C14:1) (12DGR141tipp)
   1,2-Diacyl-sn-glycerol (ditetradec-7-enoyl, n-C14:1) [periplasm] => 1,2-Diacyl-sn-glycerol (ditetradec-7-enoyl, n-C14:1) [cytosol]

4. 1,2 diacylglycerol transport via flipping (periplasm to cytoplasm, n-C16:0) (12DGR160tipp)
   1,2-Diacyl-sn-glycerol (dihexadecanoyl, n-C16:0) [periplasm] => 1,2-Diacyl-sn-glycerol (dihexadecanoyl, n-C16:0) [cytosol]

5. 1,2 diacylglycerol transport via flipping (periplasm to cytoplasm, n-C16:1) (12DGR161tipp)
   1,2-Diacyl-sn-glycerol (dihexadec-9-enoyl, n-C16:1) [periplasm] => 1,2-Diacyl-sn-glycerol (dihexadec-9-enoyl, n-C16:1) [cytosol]

6. 1,2 diacylglycerol transport via flipping (periplasm to cytoplasm, n-C18:0) (12DGR180tipp)
   1,2-Diacyl-sn-glycerol (dioctadecanoyl, n-C18:0) [periplasm] => 1,2-Diacyl-sn-glycerol (dioctadecanoyl, n-C18:0) [cytosol]

7. (S)-Propane-1,2-diol facilitated transport (periplasm) (12PPDStpp)
   (S)-Propane-1,2-diol [periplasm] <=> (S)-Propane-1,2-diol [cytosol]
   Genes: sp_P43549_YFF4_YEAST

8. 2-Acyl-sn-glycero-3-phosphatidate (n-C18:0) transporter via facilitated diffusion (periplasm) (2AGPA180tipp)
   2-octadecanoyl-sn-glycerol 3-phosphate [periplasm] => 2-octadecanoyl-sn-glycerol 3-phosphate [cytosol]

9. 2-Acyl-sn-glycero-3-phosphoethanolamine (n-C12:0) transporter via facilitated diffusion (periplasm) (2AGPE120tipp)
   2-Acyl-sn-glycero-3-phosphoethanolamine (n-C12:0) [periplasm] => 2-Acyl-sn-glycero-3-phosphoethanolamine (n-C12:0) [cytosol]

10. 2-Acyl-sn-glycero-3-phosphoethanolamine (n-C14:0) transporter via facilitated diffusion (periplasm) (2AGPE140tipp)
   2-Acyl-sn-glycero-3-phosphoethanolamine (n-C14:0) [periplasm] => 2-Acyl-sn-glycero-3-phosphoethanolamine (n-C14:0) [cytosol]

11. 2-Acyl-sn-glycero-3-phosphoethanolamine (n-C14:1) transporter via facilitated diffusion (periplasm) (2AGPE141tipp)
   2-Acyl-sn-glycero-3-phosphoethanolamine (n-C14:1) [periplasm] => 2-Acyl-sn-glycero-3-phosphoethanolamine (n-C14:1) [cytosol]

12. 2-Acyl-sn-glycero-3-phosphoethanolamine (n-C16:0) transporter via facilitated diffusion (periplasm) (2AGPE160tipp)
   2-Acyl-sn-glycero-3-phosphoethanolamine (n-C16:0) [periplasm] => 2-Acyl-sn-glycero-3-phosphoethanolamine (n-C16:0) [cytosol]

13. 2-Acyl-sn-glycero-3-phosphoethanolamine (n-C16:1) transporter via facilitated diffusion (periplasm) (2AGPE161tipp)
   2-Acyl-sn-glycero-3-phosphoethanolamine (n-C16:1) [periplasm] => 2-Acyl-sn-glycero-3-phosphoethanolamine (n-C16:1) [cytosol]

14. 2-Acyl-sn-glycero-3-phosphoethanolamine (n-C18:0) transporter via facilitated diffusion (periplasm) (2AGPE180tipp)
   2-Acyl-sn-glycero-3-phosphoethanolamine (n-C18:0) [periplasm] => 2-Acyl-sn-glycero-3-phosphoethanolamine (n-C18:0) [cytosol]

15. 2-Acyl-sn-glycero-3-phosphoethanolamine (n-C18:1) transporter via facilitated diffusion (periplasm) (2AGPE181tipp)
   2-Acyl-sn-glycero-3-phosphoethanolamine (n-C18:1) [periplasm] => 2-Acyl-sn-glycero-3-phosphoethanolamine (n-C18:1) [cytosol]

16. 2-Acyl-sn-glycero-3-phosphoglycerol (n-C12:0) transporter via facilitated diffusion (periplasm) (2AGPG120tipp)
   2-Acyl-sn-glycero-3-phosphoglycerol (n-C12:0) [periplasm] => 2-Acyl-sn-glycero-3-phosphoglycerol (n-C12:0) [cytosol]

17. 2-Acyl-sn-glycero-3-phosphoglycerol (n-C14:0) transporter via facilitated diffusion (periplasm) (2AGPG140tipp)
   2-Acyl-sn-glycero-3-phosphoglycerol (n-C14:0) [periplasm] => 2-Acyl-sn-glycero-3-phosphoglycerol (n-C14:0) [cytosol]

18. 2-Acyl-sn-glycero-3-phosphoglycerol (n-C14:1) transporter via facilitated diffusion (periplasm) (2AGPG141tipp)
   2-Acyl-sn-glycero-3-phosphoglycerol (n-C14:1) [periplasm] => 2-Acyl-sn-glycero-3-phosphoglycerol (n-C14:1) [cytosol]

19. 2-Acyl-sn-glycero-3-phosphoglycerol (n-C16:0) transporter via facilitated diffusion (periplasm) (2AGPG160tipp)
   2-Acyl-sn-glycero-3-phosphoglycerol (n-C16:0) [periplasm] => 2-Acyl-sn-glycero-3-phosphoglycerol (n-C16:0) [cytosol]

20. 2-Acyl-sn-glycero-3-phosphoglycerol (n-C16:1) transporter via facilitated diffusion (periplasm) (2AGPG161tipp)
   2-Acyl-sn-glycero-3-phosphoglycerol (n-C16:1) [periplasm] => 2-Acyl-sn-glycero-3-phosphoglycerol (n-C16:1) [cytosol]

21. 2-Acyl-sn-glycero-3-phosphoglycerol (n-C18:0) transporter via facilitated diffusion (periplasm) (2AGPG180tipp)
   2-Acyl-sn-glycero-3-phosphoglycerol (n-C18:0) [periplasm] => 2-Acyl-sn-glycero-3-phosphoglycerol (n-C18:0) [cytosol]

22. 2-Acyl-sn-glycero-3-phosphoglycerol (n-C18:1) transporter via facilitated diffusion (periplasm) (2AGPG181tipp)
   2-Acyl-sn-glycero-3-phosphoglycerol (n-C18:1) [periplasm] => 2-Acyl-sn-glycero-3-phosphoglycerol (n-C18:1) [cytosol]

23. 2DHGLCNkt tpp (2DHGLCNkt_tpp)
   H+ [periplasm] + 2-Dehydro-D-gluconate [periplasm] => H+ [cytosol] + 2-Dehydro-D-gluconate [cytosol]

24. 4 hydroxyphenylacetate transport in via proton symport periplasm (4HOXPACt2pp)
   H+ [periplasm] + 4-Hydroxyphenylacetate [periplasm] => H+ [cytosol] + 4-Hydroxyphenylacetate [cytosol]
   Genes: sp_P40445_YIQ6_YEAST

25. D-alanyl-D-alanine (DalaDala) transport via ABC system (periplasm) (ALAALAabcpp)
   ATP [cytosol] + H2O [cytosol] + D-Alanyl-D-alanine [periplasm] => ADP [cytosol] + D-Alanyl-D-alanine [cytosol] + H+ [cytosol] + Phosphate [cytosol]
   Genes: sp_P16521_EF3A_YEAST

26. L-arabinose transport via ABC system (periplasm) (ARBabcpp), EC 3.6.3.17
   ATP [cytosol] + H2O [cytosol] + L-Arabinose [periplasm] => ADP [cytosol] + L-Arabinose [cytosol] + H+ [cytosol] + Phosphate [cytosol]
   Genes: sp_Q12298_YD061_YEAST

27. L-arabinose transport via proton symport (periplasm) (ARBt2rpp)
   L-Arabinose [periplasm] + H+ [periplasm] <=> L-Arabinose [cytosol] + H+ [cytosol]

28. Arsenite transporter via sodium antiport (periplasm) (ASO3t4pp)
   Arsenite [cytosol] + Sodium [periplasm] => Sodium [cytosol] + Arsenite [periplasm]
   Genes: sp_Q06598_ARR3_YEAST

29. Calcium transport via ABC system (periplasm) (CA2abcpp), EC 3.6.3.8
   ATP [cytosol] + H2O [cytosol] + Calcium [periplasm] => ADP [cytosol] + Calcium [cytosol] + H+ [cytosol] + Phosphate [cytosol]
   Genes: sp_P13587_ATN1_YEAST

30. Cadmium (Cd+2) transport out via proton antiport (periplasm) (CD2t4pp)
   Cadmium [cytosol] + H+ [periplasm] + Potassium [periplasm] => H+ [cytosol] + Potassium [cytosol] + Cadmium [periplasm]
   Genes: sp_Q03218_MMT1_YEAST

31. Cobalt transport out via proton antiporter (periplasm) (COBALTt4pp)
   Co2+ [cytosol] + H+ [periplasm] + Potassium [periplasm] => H+ [cytosol] + Potassium [cytosol] + Co2+ [periplasm]
   Genes: sp_Q03218_MMT1_YEAST

32. Copper transport via ABC system (periplasm) (CUabcpp), EC 3.6.3.4
   ATP [cytosol] + H2O [cytosol] + Cu2+ [periplasm] => ADP [cytosol] + Cu2+ [cytosol] + H+ [cytosol] + Phosphate [cytosol]
   Genes: sp_P38360_ATU1_YEAST

33. D-alanine transport in via proton symport (periplasm) (DALAt2pp)
   D-Alanine [periplasm] + H+ [periplasm] => D-Alanine [cytosol] + H+ [cytosol]

34. D-arabinose transport via ABC system (periplasm) (DARBabcpp)
   ATP [cytosol] + H2O [cytosol] + D Arabinose [periplasm] => ADP [cytosol] + H+ [cytosol] + Phosphate [cytosol] + D Arabinose [cytosol]
   Genes: sp_Q12298_YD061_YEAST

35. Iron(II) transport out via antiport (periplasm) (FE2t4pp)
   Fe2+ [cytosol] + H+ [periplasm] + Potassium [periplasm] => H+ [cytosol] + Potassium [cytosol] + Fe2+ [periplasm]
   Genes: sp_Q03218_MMT1_YEAST

36. Enterochelin transport (secretion) (FEENTERtpp)
   Enterochelin [cytosol] + H+ [periplasm] => H+ [cytosol] + Enterochelin [periplasm]

37. Sn-glycerol-3-phosphocholine transport via ABC system (periplasm) (G3PCabcpp)
   ATP [cytosol] + H2O [cytosol] + Sn-Glycero-3-phosphocholine [periplasm] => ADP [cytosol] + Sn-Glycero-3-phosphocholine [cytosol] + H+ [cytosol] + Phosphate [cytosol]
   Genes: sp_Q03195_RLI1_YEAST

38. Sn-glycerol-3-phosphoethanolamine transport via ABC system (periplasm) (G3PEabcpp)
   ATP [cytosol] + H2O [cytosol] + Sn-Glycero-3-phosphoethanolamine [periplasm] => ADP [cytosol] + Sn-Glycero-3-phosphoethanolamine [cytosol] + H+ [cytosol] + Phosphate [cytosol]
   Genes: sp_Q03195_RLI1_YEAST

39. Sn-glycerol-3-phosphoglycerol transport via ABC system (periplasm) (G3PGabcpp)
   ATP [cytosol] + H2O [cytosol] + Glycerophosphoglycerol [periplasm] => ADP [cytosol] + Glycerophosphoglycerol [cytosol] + H+ [cytosol] + Phosphate [cytosol]
   Genes: sp_Q03195_RLI1_YEAST

40. D-glucose transport via ABC system (periplasm) (GLCabcpp), EC 3.6.3.17
   ATP [cytosol] + H2O [cytosol] + D-Glucose [periplasm] => ADP [cytosol] + D-Glucose [cytosol] + H+ [cytosol] + Phosphate [cytosol]
   Genes: sp_Q03195_RLI1_YEAST

41. Glyceraldehyde facilitated diffusion (periplasm) (GLYALDtpp)
   D-Glyceraldehyde [periplasm] <=> D-Glyceraldehyde [cytosol]
   Genes: sp_P43549_YFF4_YEAST

42. Sn-Glycerol 3-phosphate transport via ABC system (periplasm) (GLYC3Pabcpp), EC 3.6.3.20
   ATP [cytosol] + H2O [cytosol] + Glycerol 3-phosphate [periplasm] => ADP [cytosol] + Glycerol 3-phosphate [cytosol] + H+ [cytosol] + Phosphate [cytosol]
   Genes: sp_Q03195_RLI1_YEAST

43. Glycerol transport via channel (periplasm) (GLYCtpp)
   Glycerol [cytosol] <=> Glycerol [periplasm]
   Genes: G_sp_P43549_YFF4_YEAST (can also be spontaneous)

44. Glutathione export via ABC system (cytoplasm to periplasm) (GTHRDabc2pp)
   ATP [cytosol] + Reduced glutathione [cytosol] + H2O [cytosol] => ADP [cytosol] + H+ [cytosol] + Phosphate [cytosol] + Reduced glutathione [periplasm]
   Genes: sp_P43569_CAF16_YEAST

45. H2O transport via diffusion (periplasm) (H2Otpp)
   H2O [periplasm] <=> H2O [cytosol]
   Genes: none (spontaneous)

46. KDO(2)-lipid IV A transport via ABC system (periplasm) (K2L4Aabcpp)
   ATP [cytosol] + H2O [cytosol] + KDO(2)-lipid IV(A) [cytosol] => ADP [cytosol] + H+ [cytosol] + Phosphate [cytosol] + KDO(2)-lipid IV(A) [periplasm]
   Genes: sp_P33311_MDL2_YEAST

47. Maltose transport via ABC system (periplasm) (MALTabcpp), EC 3.6.3.19
   ATP [cytosol] + H2O [cytosol] + Maltose [periplasm] => ADP [cytosol] + H+ [cytosol] + Maltose [cytosol] + Phosphate [cytosol]
   Genes: sp_Q03195_RLI1_YEAST

48. Maltohexaose transport via ABC system (periplasm) (MALTHXabcpp)
   ATP [cytosol] + H2O [cytosol] + Maltohexaose [periplasm] => ADP [cytosol] + H+ [cytosol] + Maltohexaose [cytosol] + Phosphate [cytosol]
   Genes: sp_Q03195_RLI1_YEAST

49. Manganese (Mn+2) transport in via proton symport (periplasm) (MNt2pp)
   H+ [periplasm] + Mn2+ [periplasm] => H+ [cytosol] + Mn2+ [cytosol]

50. Methanesulfonate transport via ABC system (periplasm) (MSO3abcpp)
   ATP [cytosol] + H2O [cytosol] + Methanesulfonate [periplasm] => ADP [cytosol] + H+ [cytosol] + Methanesulfonate [cytosol] + Phosphate [cytosol]
   Genes: sp_Q08972_NEW1_YEAST

51. Nickel transport out via antiport (periplasm) (NI2t4pp)
   Nickel [cytosol] + H+ [periplasm] + Potassium [periplasm] => H+ [cytosol] + Potassium [cytosol] + Nickel [periplasm]
   Genes: sp_Q03218_MMT1_YEAST

52. Phosphatidate transport via ABC system (n-C12:0, periplasm) (PA120abcpp)
   ATP [cytosol] + H2O [cytosol] + 1,2-didodecanoyl-sn-glycerol 3-phosphate [cytosol] => ADP [cytosol] + H+ [cytosol] + Phosphate [cytosol] + 1,2-didodecanoyl-sn-glycerol 3-phosphate [periplasm]
   Genes: sp_P33311_MDL2_YEAST

53. Phosphatidate transport via ABC system (n-C14:0, periplasm) (PA140abcpp)
   ATP [cytosol] + H2O [cytosol] + 1,2-ditetradecanoyl-sn-glycerol 3-phosphate [cytosol] => ADP [cytosol] + H+ [cytosol] + Phosphate [cytosol] + 1,2-ditetradecanoyl-sn-glycerol 3-phosphate [periplasm]
   Genes: sp_P33311_MDL2_YEAST

54. Phosphatidate transport via ABC system (n-C14:1, periplasm) (PA141abcpp)
   ATP [cytosol] + H2O [cytosol] + 1,2-ditetradec-7-enoyl-sn-glycerol 3-phosphate [cytosol] => ADP [cytosol] + H+ [cytosol] + Phosphate [cytosol] + 1,2-ditetradec-7-enoyl-sn-glycerol 3-phosphate [periplasm]
   Genes: sp_P33311_MDL2_YEAST

55. Phosphatidate transport via ABC system (n-C16:0, periplasm) (PA160abcpp)
   ATP [cytosol] + H2O [cytosol] + 1,2-dihexadecanoyl-sn-glycerol 3-phosphate [cytosol] => ADP [cytosol] + H+ [cytosol] + Phosphate [cytosol] + 1,2-dihexadecanoyl-sn-glycerol 3-phosphate [periplasm]
   Genes: sp_P33311_MDL2_YEAST

56. Phosphatidate transport via ABC system (n-C16:1, periplasm) (PA161abcpp)
   ATP [cytosol] + H2O [cytosol] + 1,2-dihexadec-9-enoyl-sn-glycerol 3-phosphate [cytosol] => ADP [cytosol] + H+ [cytosol] + Phosphate [cytosol] + 1,2-dihexadec-9-enoyl-sn-glycerol 3-phosphate [periplasm]
   Genes: sp_P33311_MDL2_YEAST

57. Phosphatidate transport via ABC system (n-C18:0, periplasm) (PA180abcpp)
   ATP [cytosol] + H2O [cytosol] + 1,2-dioctadecanoyl-sn-glycerol 3-phosphate [cytosol] => ADP [cytosol] + H+ [cytosol] + Phosphate [cytosol] + 1,2-dioctadecanoyl-sn-glycerol 3-phosphate [periplasm]
   Genes: sp_P33311_MDL2_YEAST

58. Phosphatidate transport via ABC system (n-C18:1, periplasm) (PA181abcpp)
   ATP [cytosol] + H2O [cytosol] + 1,2-dioctadec-11-enoyl-sn-glycerol 3-phosphate [cytosol] => ADP [cytosol] + H+ [cytosol] + Phosphate [cytosol] + 1,2-dioctadec-11-enoyl-sn-glycerol 3-phosphate [periplasm]
   Genes: sp_P33311_MDL2_YEAST

59. Phosphatidylethanolamine transport via ABC system (n-C12:0, periplasm) (PE120abcpp)
   ATP [cytosol] + H2O [cytosol] + Phosphatidylethanolamine (didodecanoyl, n-C12:0) [cytosol] => ADP [cytosol] + H+ [cytosol] + Phosphate [cytosol] + Phosphatidylethanolamine (didodecanoyl, n-C12:0) [periplasm]
   Genes: sp_P33311_MDL2_YEAST

60. Phosphatidylethanolamine transport via ABC system (n-C14:0, periplasm) (PE140abcpp)
   ATP [cytosol] + H2O [cytosol] + Phosphatidylethanolamine (ditetradecanoyl, n-C14:0) [cytosol] => ADP [cytosol] + H+ [cytosol] + Phosphate [cytosol] + Phosphatidylethanolamine (ditetradecanoyl, n-C14:0) [periplasm]
   Genes: sp_P33311_MDL2_YEAST

61. Phosphatidylethanolamine transport via ABC system (n-C14:1, periplasm) (PE141abcpp)
   ATP [cytosol] + H2O [cytosol] + Phosphatidylethanolamine (ditetradec-7-enoyl, n-C14:1) [cytosol] => ADP [cytosol] + H+ [cytosol] + Phosphate [cytosol] + Phosphatidylethanolamine (ditetradec-7-enoyl, n-C14:1) [periplasm]
   Genes: sp_P33311_MDL2_YEAST

62. Phosphatidylethanolamine transport via ABC system (n-C16:0, periplasm) (PE160abcpp)
   ATP [cytosol] + H2O [cytosol] + Phosphatidylethanolamine (dihexadecanoyl, n-C16:0) [cytosol] => ADP [cytosol] + H+ [cytosol] + Phosphate [cytosol] + Phosphatidylethanolamine (dihexadecanoyl, n-C16:0) [periplasm]
   Genes: sp_P33311_MDL2_YEAST

63. Phosphatidylethanolamine transport via ABC system (n-C16:1, periplasm) (PE161abcpp)
   ATP [cytosol] + H2O [cytosol] + Phosphatidylethanolamine (dihexadec-9enoyl, n-C16:1) [cytosol] => ADP [cytosol] + H+ [cytosol] + Phosphate [cytosol] + Phosphatidylethanolamine (dihexadec-9enoyl, n-C16:1) [periplasm]
   Genes: sp_P33311_MDL2_YEAST

64. Phosphatidylethanolamine transport via ABC system (n-C18:0, periplasm) (PE180abcpp)
   ATP [cytosol] + H2O [cytosol] + Phosphatidylethanolamine (dioctadecanoyl, n-C18:0) [cytosol] => ADP [cytosol] + H+ [cytosol] + Phosphate [cytosol] + Phosphatidylethanolamine (dioctadecanoyl, n-C18:0) [periplasm]
   Genes: sp_P33311_MDL2_YEAST

65. Phosphatidylethanolamine transport via ABC system (n-C18:1, periplasm) (PE181abcpp)
   ATP [cytosol] + H2O [cytosol] + Phosphatidylethanolamine (dioctadec-11-enoyl, n-C18:1) [cytosol] => ADP [cytosol] + H+ [cytosol] + Phosphate [cytosol] + Phosphatidylethanolamine (dioctadec-11-enoyl, n-C18:1) [periplasm]
   Genes: sp_P33311_MDL2_YEAST

66. Phosphatidylglycerol transport via ABC system (n-C12:0, periplasm) (PG120abcpp)
   ATP [cytosol] + H2O [cytosol] + Phosphatidylglycerol (didodecanoyl, n-C12:0) [cytosol] => ADP [cytosol] + H+ [cytosol] + Phosphate [cytosol] + Phosphatidylglycerol (didodecanoyl, n-C12:0) [periplasm]
   Genes: sp_P33311_MDL2_YEAST

67. Phosphatidylglycerol transport via ABC system (n-C14:0, periplasm) (PG140abcpp)
   ATP [cytosol] + H2O [cytosol] + Phosphatidylglycerol (ditetradecanoyl, n-C14:0) [cytosol] => ADP [cytosol] + H+ [cytosol] + Phosphate [cytosol] + Phosphatidylglycerol (ditetradecanoyl, n-C14:0) [periplasm]
   Genes: sp_P33311_MDL2_YEAST

68. Phosphatidylglycerol transport via ABC system (n-C14:1, periplasm) (PG141abcpp)
   ATP [cytosol] + H2O [cytosol] + Phosphatidylglycerol (ditetradec-7-enoyl, n-C14:1) [cytosol] => ADP [cytosol] + H+ [cytosol] + Phosphate [cytosol] + Phosphatidylglycerol (ditetradec-7-enoyl, n-C14:1) [periplasm]
   Genes: sp_P33311_MDL2_YEAST

69. Phosphatidylglycerol transport via ABC system (n-C16:0, periplasm) (PG160abcpp)
   ATP [cytosol] + H2O [cytosol] + Phosphatidylglycerol (dihexadecanoyl, n-C16:0) [cytosol] => ADP [cytosol] + H+ [cytosol] + Phosphate [cytosol] + Phosphatidylglycerol (dihexadecanoyl, n-C16:0) [periplasm]
   Genes: sp_P33311_MDL2_YEAST

70. Phosphatidylglycerol transport via ABC system (n-C16:1, periplasm) (PG161abcpp)
   ATP [cytosol] + H2O [cytosol] + Phosphatidylglycerol (dihexadec-9-enoyl, n-C16:1) [cytosol] => ADP [cytosol] + H+ [cytosol] + Phosphate [cytosol] + Phosphatidylglycerol (dihexadec-9-enoyl, n-C16:1) [periplasm]
   Genes: sp_P33311_MDL2_YEAST

71. Phosphatidylglycerol transport via ABC system (n-C18:0, periplasm) (PG180abcpp)
   ATP [cytosol] + H2O [cytosol] + Phosphatidylglycerol (dioctadecanoyl, n-C18:0) [cytosol] => ADP [cytosol] + H+ [cytosol] + Phosphate [cytosol] + Phosphatidylglycerol (dioctadecanoyl, n-C18:0) [periplasm]
   Genes: sp_P33311_MDL2_YEAST

72. Phosphatidylglycerol transport via ABC system (n-C18:1, periplasm) (PG181abcpp)
   ATP [cytosol] + H2O [cytosol] + Phosphatidylglycerol (dioctadec-11-enoyl, n-C18:1) [cytosol] => ADP [cytosol] + H+ [cytosol] + Phosphate [cytosol] + Phosphatidylglycerol (dioctadec-11-enoyl, n-C18:1) [periplasm]
   Genes: sp_P33311_MDL2_YEAST

73. Protoheme transport via ABC system (periplasm) (PHEMEabcpp), EC 3.6.3.41
   ATP [cytosol] + H2O [cytosol] + Protoheme [cytosol] => ADP [cytosol] + H+ [cytosol] + Phosphate [cytosol] + Protoheme [periplasm]

74. Putrescine transport via ABC system (periplasm) (PTRCabcpp), EC 3.6.3.31
   ATP [cytosol] + H2O [cytosol] + Putrescine [periplasm] => ADP [cytosol] + H+ [cytosol] + Phosphate [cytosol] + Putrescine [cytosol]
   Genes: sp_P40024_ARB1_YEAST

75. D-ribose transport via ABC system (periplasm) (RIBabcpp), EC 3.6.3.17
   ATP [cytosol] + H2O [cytosol] + D-Ribose [periplasm] => ADP [cytosol] + H+ [cytosol] + Phosphate [cytosol] + D-Ribose [cytosol]
   Genes: sp_P43569_CAF16_YEAST

76. Urea transport via facilitate diffusion (periplasm) (UREAtpp)
   Urea [periplasm] <=> Urea [cytosol]
   Genes: sp_P43549_YFF4_YEAST

77. Vanillateproton symport transport (VANKpp)
   H+ [periplasm] + Vanillate [periplasm] <=> H+ [cytosol] + Vanillate [cytosol]
   Genes: sp_P40474_QDR2_YEAST

78. Vanillinproton symport transport (VNLNpp)
   H+ [periplasm] + Vanillin [periplasm] <=> H+ [cytosol] + Vanillin [cytosol]
   Genes: sp_P40474_QDR2_YEAST

79. D-xylose transport in via proton symport (periplasm) (XYLt2pp)
   H+ [periplasm] + D-Xylose [periplasm] => H+ [cytosol] + D-Xylose [cytosol]
   Genes: sp_P38142_YB91_YEAST

80. Zinc transport out via antiport (periplasm) (ZN2t4pp)
   Zinc [cytosol] + H+ [periplasm] + Potassium [periplasm] => H+ [cytosol] + Potassium [cytosol] + Zinc [periplasm]
   Genes: sp_Q03218_MMT1_YEAST

81. Arsenate reversible transport via symport (periplasm) (ASO4rt2rpp)
   H+ [periplasm] + Arsenate [periplasm] <=> Arsenate [cytosol] + H+ [cytosol]

82. Arsenate transporter via sodium antiport (periplasm) (ASO4t4pp)
   Arsenate [cytosol] + Sodium [periplasm] => Sodium [cytosol] + Arsenate [periplasm]
   Genes: sp_Q06598_ARR3_YEAST

83. L-cysteine export via ABC system (cytoplasm to periplasm) (CYSabc2pp), EC 3.6.3.21
   ATP [cytosol] + L-Cysteine [cytosol] + H2O [cytosol] => ADP [cytosol] + H+ [cytosol] + Phosphate [cytosol] + L-Cysteine [periplasm]
   Genes: sp_P43569_CAF16_YEAST

84. L-cysteine uptake via ABC system (periplasm) (CYSabcpp), EC 3.6.3.21
   ATP [cytosol] + H2O [cytosol] + L-Cysteine [periplasm] => ADP [cytosol] + L-Cysteine [cytosol] + H+ [cytosol] + Phosphate [cytosol]

85. L-lysine transport via ABC system (periplasm) (LYSabcpp), EC 3.6.3.21
   ATP [cytosol] + H2O [cytosol] + L-Lysine [periplasm] => ADP [cytosol] + H+ [cytosol] + L-Lysine [cytosol] + Phosphate [cytosol]
   Genes: sp_P53978_EF3B_YEAST

86. L-lysine transport out via proton antiport (cytoplasm to periplasm) (LYSt3pp)
   L-Lysine [cytosol] + H+ [periplasm] => H+ [cytosol] + L-Lysine [periplasm]

Genes: sp_P43549_YFF4_YEAST, sp_P40445_YIQ6_YEAST, sp_P16521_EF3A_YEAST, sp_Q12298_YD061_YEAST, sp_Q06598_ARR3_YEAST, sp_P13587_ATN1_YEAST, sp_Q03218_MMT1_YEAST, sp_P38360_ATU1_YEAST, sp_P43569_CAF16_YEAST, sp_Q03195_RLI1_YEAST, G_sp_P43549_YFF4_YEAST, sp_P33311_MDL2_YEAST, sp_P53978_EF3B_YEAST, sp_Q08972_NEW1_YEAST, sp_P40024_ARB1_YEAST, sp_P40474_QDR2_YEAST, sp_P38142_YB91_YEAST